One subsystem of target_model_Cluster22_nrps (kaist-sbml/gem), a genome-scale metabolic model of an organism or community that the file does not name: 5 reactions and 17 genes.

1. Phosphatidylcholine cholinephosphohydrolase
   H2O + phosphatidylcholine ⇌ choline phosphate + H+ + 1,2-diacyl-sn-glycerol  (cytoplasm)
   Genes: SAP1_RS09095 or SAP1_RS30845

2. Phosphatidylethanolamine ethanolaminephosphohydrolase
   H+ + phosphoethanolamine + 1,2-diacyl-sn-glycerol ⇌ phosphatidylethanolamine zwitterion + H2O  (cytoplasm)
   Genes: SAP1_RS09095 or SAP1_RS30845

3. phosphatidylethanolamine 2-acylhydrolase
   Fatty + 1-Acyl-sn-glycero-3-phosphoethanolamine ⇌ phosphatidylethanolamine zwitterion + H2O  (cytoplasm)
   Genes: SAP1_RS29895 or SAP1_RS05900 or SAP1_RS17315 or SAP1_RS36460 or SAP1_RS11110 or SAP1_RS35725 or SAP1_RS20135 or SAP1_RS10390 or SAP1_RS37660 or SAP1_RS32870 or SAP1_RS10980 or SAP1_RS08710 or SAP1_RS18205 or SAP1_RS33890 or SAP1_RS26820

4. Phosphatidylglycerol cholinephosphohydrolase
   H+ + Glycerol 3-phosphate + 1,2-diacyl-sn-glycerol ⇌ a phosphatidylglycerol + H2O  (cytoplasm)
   Genes: SAP1_RS09095 or SAP1_RS30845

5. phosphatidylcholine 2-acylhydrolase
   phosphatidylcholine + H2O ⇌ H+ + Fatty + 1-Acyl-sn-glycero-3-phosphocholine  (cytoplasm)
   Genes: SAP1_RS29895 or SAP1_RS05900 or SAP1_RS17315 or SAP1_RS36460 or SAP1_RS11110 or SAP1_RS35725 or SAP1_RS20135 or SAP1_RS10390 or SAP1_RS37660 or SAP1_RS32870 or SAP1_RS10980 or SAP1_RS08710 or SAP1_RS18205 or SAP1_RS33890 or SAP1_RS26820

Subsystem: Glycerophospholipid metabolism